AGORA2 Escherichia coli NCCP15658: genome-scale metabolic model of Escherichia coli NCCP15658 (version 2.01)
AGORA2 reconstructs the metabolism of human-associated microbes: drafts from KBase/ModelSEED refined with the DEMETER pipeline (Heinken et al. 2023, PMID 36658342).

The model has 3580 reactions, 3129 metabolites and 1374 genes. Metabolites by compartment: cytosol 2019, extracellular space 555, periplasm 555.

Subsystems (reactions, genes):
- Transport, periplasmatic: 1140, 0
- Exchange/demand reaction: 575, 118
- Glycerophospholipid metabolism: 205, 75
- Drug metabolism: 184, 4
- Fatty acid synthesis: 132, 12
- Nucleotide interconversion: 86, 72
- Arginine and proline metabolism: 45, 73
- Cell wall biosynthesis: 39, 37
- Reactions with no subsystem: 39, 21
- Glycolysis/gluconeogenesis: 38, 63
- Xenobiotics metabolism: 37, 41
- Pyruvate metabolism: 35, 68
- Phenylalanine metabolism: 33, 36
- Fructose and mannose metabolism: 33, 58
- Valine, leucine, and isoleucine metabolism: 32, 37
- Methionine and cysteine metabolism: 30, 40
- Lipopolysaccharide biosynthesis: 30, 34
- Folate metabolism: 29, 32
- Ubiquinone and other terpenoid-quinone biosynthesis: 28, 18
- Pentose phosphate pathway: 27, 36
- Pentose and glucuronate interconversions: 27, 44
- Starch and sucrose metabolism: 25, 27
- Citric acid cycle: 24, 36
- Flavonoid, isoflavonoid, and polyphenol metabolism: 24, 21
- Pyrimidine synthesis: 23, 22
- Lysine metabolism: 21, 23
- Fatty acid oxidation: 21, 21
- Vitamin B12 metabolism: 21, 16
- Glycine, serine, alanine, and threonine metabolism: 21, 32
- NAD metabolism: 20, 26
- Terpenoid backbone biosynthesis: 20, 17
- Biotin metabolism: 19, 13
- Propanoate metabolism: 18, 32
- Tryptophan metabolism: 18, 27
- Aminosugar metabolism: 18, 30
- Peptide metabolism: 18, 11
- Histidine metabolism: 17, 21
- Pyrimidine catabolism: 16, 18
- Glyoxylate and dicarboxylate metabolism: 16, 37
- Purine catabolism: 16, 21
- Miscellaneous: 16, 29
- Vitamin B6 metabolism: 15, 22
- Vitamin B2 metabolism: 15, 20
- Thiamine metabolism: 15, 22
- Galactose metabolism: 15, 21
- Alanine and aspartate metabolism: 14, 19
- CoA synthesis: 13, 11
- Purine synthesis: 13, 13
- Sphingolipid metabolism: 13, 8
- Glutathione metabolism: 12, 24
- Glutamate metabolism: 12, 20
- Sulfur metabolism: 12, 21
- Inositol phosphate metabolism: 11, 10
- Tyrosine metabolism: 9, 15
- Urea cycle: 9, 19
- Heme synthesis: 9, 11
- Ascorbate and aldarate metabolism: 8, 12
- Butanoate metabolism: 8, 7
- Beta-alanine metabolism: 8, 18
- N-glycan degradation: 8, 9
- Nitrogen metabolism: 7, 5
- Bile acid metabolism: 6, 2
- Plant polysaccharide degradation: 6, 5
- Nucleotide sugar metabolism: 6, 11
- Others: 6, 8
- Methane metabolism: 5, 6
- Cholesterol metabolism: 5, 6
- O-glycan degradation: 5, 3
- Naphthalene degradation: 5, 3
- Unassigned: 5, 9
- Aminobenzoate degradation: 4, 7
- Nucleotide salvage pathway: 4, 6
- Phenylpropanoid biosynthesis: 4, 2
- Squalene and cholesterol synthesis: 4, 7
- Geraniol degradation: 4, 8
- Vitamin A metabolism: 4, 9
- Fluorobenzoate degradation: 3, 1
- Benzoate degradation: 3, 2
- Tetrahydrobiopterin metabolism: 3, 2
- Fatty acid biosynthesis: 3, 2
- Taurine and hypotaurine metabolism: 3, 7
- ROS detoxification: 3, 12
- Polycyclic aromatic hydrocarbon degradation: 2, 1
- Zeatin biosynthesis: 2, 2
- Toluene degradation: 2, 3
- Atrazine degradation: 2, 2
- Oxidative phosphorylation: 2, 3
- Steroid metabolism: 2, 4
- Biosynthesis of siderophore group nonribosomal peptides: 2, 3
- Polyketide sugar unit biosynthesis: 2, 2
- Primary amine metabolism: 2, 2
- Diterpenoid biosynthesis: 2, 1
- tRNA Charging: 2, 3
- Bile acid synthesis: 2, 7
- Histone phosphorylation: 2, 5
- Limonene and pinene degradation: 2, 2
- CoA catabolism: 2, 3
- Isoquinoline alkaloid biosynthesis: 2, 3
- Selenoamino acid metabolism: 2, 4
- Carbon fixation pathways in prokaryotes: 1, 4
- Glycine, serine and threonine metabolism: 1, 1
- Ether lipid metabolism: 1, 1
- Transport, extracellular: 1, 0
- C5-branched dibasic acid metabolism: 1, 2
- Nicotine degradation: 1, 1
- Heparan sulfate degradation: 1, 2
- Glycosphingolipid metabolism: 1, 2
- Arachidonic acid metabolism: 1, 2
- D-Arginine and D-ornithine metabolism: 1, 2
- Cyanoamino acid metabolism: 1, 2
- Lipoate metabolism: 1, 1
- Carbon fixation in photosynthetic organisms: 1, 1